Glycerophospholipid metabolism in Escherichia coli DEC14B (part 1 of 2)
Subsystem of AGORA2 Escherichia coli DEC14B, a genome-scale metabolic model of Escherichia coli DEC14B, version 2.01. It holds 204 reactions and 72 genes.

1. CDPcholine:1-alkenyl-2-acylglycerol cholinephosphotransferase
   1-Alkenyl-2-acylglycerol + CDPcholine ⇌ Choline plasmalogen + CMP + proton  (cytosol)
   Genes: WP_001297350.1

2. Acetyl-CoA:1-alkyl-sn-glycero-3-phosphate 2-O-acetyltransferase
   1-alkyl-sn-glycerol 3-phosphate(1-) + Acetyl-CoA + proton ⇌ 2-Acetyl-1-alkyl-sn-glycero-3-phosphate + Coenzyme A  (cytosol)
   Genes: WP_000989414.1 or BE76_RS13690

3. 14-methyl-hexa-decanoyl-ACP[acyl-carrier-protein] transferase, EC 2.3.1.180
   14-methyl-hexa-decanoyl-ACP + Coenzyme A ⇌ acyl carrier protein + fa12coa,Anteiso-C17:0 CoA Anteisoheptadecanoyl-CoA  (cytosol)
   Genes: BE76_RS16570
   MetaNetX MNXR53361

4. 2-methylbutanoyl-CoA[acyl-carrier-protein] transferase, EC 2.3.1.180
   2-methylbutanoyl-CoA(4-) + acyl carrier protein ⇌ 2-methylbutanoyl-ACP,2-methylbutyryl-ACP + Coenzyme A  (cytosol)
   Genes: BE76_RS16570
   MetaNetX MNXR53357

5. 12-methyl-tetra-decanoyl-ACP[acyl-carrier-protein] transferase, EC 2.3.1.180
   12-methyl-tetra-decanoyl-ACP + Coenzyme A ⇌ acyl carrier protein + fa4coa,Anteiso-C15:0 CoA Anteisopentadecanoyl-CoA  (cytosol)
   Genes: BE76_RS16570
   MetaNetX MNXR53360

6. 2-methylpropionyl-CoA[acyl-carrier-protein] transferase, EC 2.3.1.180
   acyl carrier protein + isobutyryl-CoA(4-) ⇌ 2-methylpropionyl-ACP,isobutyryl-ACP + Coenzyme A  (cytosol)
   Genes: BE76_RS16570
   MetaNetX MNXR53359

7. 14-methyl-pentadecanoyl-ACP[acyl-carrier-protein] transferase, EC 2.3.1.180
   14-methyl-pentadecanoyl-ACP + Coenzyme A ⇌ acyl carrier protein + fa6coa,Iso-C16:0 CoA Isohexadecanoyl-CoA  (cytosol)
   Genes: BE76_RS16570
   MetaNetX MNXR53365

8. 15-methyl-hexa-decanoyl-ACP[acyl-carrier-protein] transferase, EC 2.3.1.180
   15-methyl-hexa-decanoyl-ACP + Coenzyme A ⇌ acyl carrier protein + fa11coa, Iso-C17:0 CoA Isoheptadecanoyl-CoA  (cytosol)
   Genes: BE76_RS16570
   MetaNetX MNXR53363

9. 13-methyl-tetra-decanoyl-ACP[acyl-carrier-protein] transferase, EC 2.3.1.180
   13-methyl-tetra-decanoyl-ACP + Coenzyme A ⇌ acyl carrier protein + fa3coa,Iso-C15:0 CoA Isopentadecanoyl-CoA  (cytosol)
   Genes: BE76_RS16570
   MetaNetX MNXR53362

10. 12-methyl-tridecanoyl-ACP[acyl-carrier-protein] transferase, EC 2.3.1.180
   12-methyl-tridecanoyl-ACP + Coenzyme A ⇌ acyl carrier protein + fa1coa,Iso-C14:0 CoA Isotetradecanoyl-CoA  (cytosol)
   Genes: BE76_RS16570
   MetaNetX MNXR53364

11. 3-methylbutanoyl-CoA[acyl-carrier-protein] transferase, EC 2.3.1.180
   acyl carrier protein + Isovaleryl-CoA ⇌ 3-methylbutanoyl-ACP,isovaleryl-ACP + Coenzyme A  (cytosol)
   Genes: BE76_RS16570
   MetaNetX MNXR53358

12. hexadecanoyl-ACP[acyl-carrier-protein] transferase, EC 2.3.1.180
   Coenzyme A + Palmitoyl-ACP (n-C16:0ACP) ⇌ acyl carrier protein + Palmitoyl-CoA (n-C16:0CoA)  (cytosol)
   Genes: BE76_RS16570
   MetaNetX MNXR78083

13. stearyl-ACP[acyl-carrier-protein] transferase, EC 2.3.1.180
   Coenzyme A + Octadecanoyl-ACP (n-C18:0ACP) ⇌ acyl carrier protein + Stearoyl-CoA (n-C18:0CoA)  (cytosol)
   Genes: BE76_RS16570
   MetaNetX MNXR53368

14. tetradecanoyl-ACP[acyl-carrier-protein] transferase, EC 2.3.1.180
   Coenzyme A + Myristoyl-ACP (n-C14:0ACP) ⇌ acyl carrier protein + Tetradecanoyl-CoA (n-C14:0CoA)  (cytosol)
   Genes: BE76_RS16570
   MetaNetX MNXR53366

15. myristoyl-1-acylglycerol-3-phosphate O-acyltransferase, EC 2.3.1.51
   1-tetradecanoyl-sn-glycerol 3-phosphate + Tetradecanoyl-CoA (n-C14:0CoA) → Coenzyme A + 1,2-ditetradecanoyl-sn-glycerol 3-phosphate  (cytosol)
   Genes: WP_001162829.1 or BE76_RS07275 or WP_000965712.1
   MetaNetX MNXR94333

16. CDP-diacylglycerol synthetase (n-C14:0), EC 2.7.7.41
   CTP + proton + 1,2-ditetradecanoyl-sn-glycerol 3-phosphate → CDP-1,2-ditetradecanoylglycerol + Diphosphate  (cytosol)
   Genes: BE76_RS15315 or WP_000922446.1 or BE76_RS22195
   MetaNetX MNXR82152

17. CDP-Diacylglycerol pyrophostatase (n-C14:0), EC 3.6.1.26
   CDP-1,2-ditetradecanoylglycerol + Water → CMP + 2 proton + 1,2-ditetradecanoyl-sn-glycerol 3-phosphate  (cytosol)
   Genes: BE76_RS02585
   MetaNetX MNXR81884

18. Phosphatidylglycerol synthase (n-C14:0), EC 2.7.8.5
   CDP-1,2-ditetradecanoylglycerol + Glycerol 3-phosphate → CMP + proton + Phosphatidylglycerophosphate (ditetradecanoyl, n-C14:0)  (cytosol)
   Genes: BE76_RS12915 or BE76_RS15320 or WP_001160187.1
   MetaNetX MNXR69693

19. phosphatidylglycerol phosphate phosphatase (n-C14:0), EC 3.1.3.27
   Water + Phosphatidylglycerophosphate (ditetradecanoyl, n-C14:0) → Phosphatidylglycerol (ditetradecanoyl, n-C14:0) + hydrogenphosphate  (cytosol)
   Genes: (BE76_RS20990 or WP_000154049.1) or (BE76_RS15800 or WP_001256538.1)
   MetaNetX MNXR94243

20. myristoyl-cardiolipin synthase, EC 2.7.8.-
   2 Phosphatidylglycerol (ditetradecanoyl, n-C14:0) ⇌ cardiolipin (tetratetradecanoyl, n-C14:0) + Glycerol  (cytosol)
   Genes: BE76_RS15945 or BE76_RS18630
   MetaNetX MNXR94338

21. palmitoyl-cardiolipin synthase, EC 2.7.8.-
   2 Phosphatidylglycerol (dihexadecanoyl, n-C16:0) ⇌ cardiolipin (tetrahexadecanoyl, n-C16:0) + Glycerol  (cytosol)
   Genes: BE76_RS15945 or BE76_RS18630
   MetaNetX MNXR80553

22. stearoyl-cardiolipin synthase, EC 2.7.8.-
   2 Phosphatidylglycerol (dioctadecanoyl, n-C18:0) ⇌ cardiolipin (tetraoctadecanoyl, n-C18:0) + Glycerol  (cytosol)
   Genes: BE76_RS15945 or BE76_RS18630
   MetaNetX MNXR80555

23. anteisopentadecanoyl-cardiolipin synthase, EC 2.7.8.-
   2 Phosphatidylglycerol (12-methyl-tetradecanoyl, anteiso-C15) ⇌ cardiolipin (12-methyl-tetradecanoyl, anteiso-C15) + Glycerol  (cytosol)
   Genes: BE76_RS18630 or BE76_RS15945
   MetaNetX MNXR80560

24. anteisoheptadecanoyl-cardiolipin synthase, EC 2.7.8.-
   2 Phosphatidylglycerol (14-methyl-hexadecanoyl, anteiso-C17) ⇌ cardiolipin (14-methyl-hexadecanoyl, anteiso-C17) + Glycerol  (cytosol)
   Genes: BE76_RS15945 or BE76_RS18630
   MetaNetX MNXR80557

25. isotetradecanoyl-cardiolipin synthase, EC 2.7.8.-
   2 Phosphatidylglycerol (12-methyltridecanoyl, iso-C14) ⇌ cardiolipin (12-methyl-tridecanoyl, iso-C14) + Glycerol  (cytosol)
   Genes: BE76_RS18630 or BE76_RS15945
   MetaNetX MNXR80558

26. isopentadecanoyl-cardiolipin synthase, EC 2.7.8.-
   2 Phosphatidylglycerol (13-methyltetradecanoyl, iso-C15) ⇌ cardiolipin (13-methyl-tetradecanoyl, iso-C15) + Glycerol  (cytosol)
   Genes: BE76_RS15945 or BE76_RS18630
   MetaNetX MNXR80559

27. isohexadecanoyl-cardiolipin synthase, EC 2.7.8.-
   2 Phosphatidylglycerol (14-methylpentadecanoyl, iso-C16) ⇌ cardiolipin (14-methyl-pentadecanoyl, iso-C16) + Glycerol  (cytosol)
   Genes: BE76_RS15945 or BE76_RS18630
   MetaNetX MNXR80561

28. isoheptadecanoyl-cardiolipin synthase, EC 2.7.8.-
   2 Phosphatidylglycerol (15-methyl-hexadecanoyl, iso-C17) ⇌ cardiolipin (15-methyl-hexadecanoyl, iso-C17) + Glycerol  (cytosol)
   Genes: BE76_RS18630 or BE76_RS15945
   MetaNetX MNXR80556

29. Glycerol dehydrogenase, EC 1.1.1.6
   Glycerol + Nicotinamide adenine dinucleotide → glycerone + proton + Nicotinamide adenine dinucleotide - reduced  (cytosol)
   Genes: (BE76_RS02450 or BE76_RS19515 or WP_000374004.1) or (BE76_RS19515 or WP_000374004.1 or BE76_RS02450)
   MetaNetX MNXR69172

30. Glycerol Kinase, EC 2.7.1.30
   ATP + Glycerol → ADP + Glycerol 3-phosphate + proton  (cytosol)
   Genes: WP_029208390.1 or BE76_RS02545
   Rhea 21647; KEGG R00847; MetaNetX MNXR100348

31. glycerol-3-phosphate acyltransferase (C12:0), EC 2.3.1.15
   Dodecanoyl-ACP (n-C12:0ACP) + Glycerol 3-phosphate → 1-acyl-sn-glycerol 3-phosphate(2-) + acyl carrier protein  (cytosol)
   Genes: (BE76_RS01940 or WP_001272796.1) or (BE76_RS16580 and BE76_RS07100)
   MetaNetX MNXR55513

32. 1-tetradecanoyl-sn-glycerol 3-phosphate O-acyltransferase (n-C12:0), EC 2.3.1.51
   1-acyl-sn-glycerol 3-phosphate(2-) + Dodecanoyl-ACP (n-C12:0ACP) → acyl carrier protein + 1,2-didodecanoyl-sn-glycerol 3-phosphate  (cytosol)
   Genes: WP_000965712.1 or BE76_RS07275 or WP_001162829.1
   MetaNetX MNXR68311

33. CDP-diacylglycerol synthetase (n-C12:0), EC 2.7.7.41
   CTP + proton + 1,2-didodecanoyl-sn-glycerol 3-phosphate → CDP-1,2-didodecanoylglycerol + Diphosphate  (cytosol)
   Genes: BE76_RS22195 or WP_000922446.1 or BE76_RS15315
   MetaNetX MNXR68647

34. CDP-Diacylglycerol pyrophostatase (n-C12:0), EC 3.6.1.26
   CDP-1,2-didodecanoylglycerol + Water → CMP + 2 proton + 1,2-didodecanoyl-sn-glycerol 3-phosphate  (cytosol)
   Genes: BE76_RS02585
   MetaNetX MNXR68488

35. Phosphatidylglycerol synthase (n-C12:0), EC 2.7.8.5
   CDP-1,2-didodecanoylglycerol + Glycerol 3-phosphate → CMP + proton + Phosphatidylglycerophosphate (didodecanoyl, n-C12:0)  (cytosol)
   Genes: BE76_RS12915 or BE76_RS15320 or WP_001160187.1
   MetaNetX MNXR69692

36. phosphatidylglycerol phosphate phosphatase (n-C14:0), EC 3.1.3.27
   Water + Phosphatidylglycerophosphate (didodecanoyl, n-C12:0) → Phosphatidylglycerol (didodecanoyl, n-C12:0) + hydrogenphosphate  (cytosol)
   Genes: (WP_000154049.1 or BE76_RS20990) or (BE76_RS15800 or WP_001256538.1)
   MetaNetX MNXR69680

37. Phosphatidylserine syntase (n-C12:0), EC 2.7.8.8
   CDP-1,2-didodecanoylglycerol + L-serine → CMP + proton + phosphatidylserine (didodecanoyl, n-C12:0)  (cytosol)
   Genes: BE76_RS09720
   MetaNetX MNXR69812

38. Phosphatidylserine decarboxylase (n-C12:0), EC 4.1.1.65
   proton + phosphatidylserine (didodecanoyl, n-C12:0) → Carbon dioxide + phosphatidylethanolamine (didodecanoyl, n-C12:0)  (cytosol)
   Genes: WP_000934921.1 or BE76_RS01060
   MetaNetX MNXR84034

39. Lysophospholipase L1 (2-acylglycerophosphotidate, n-C12:0), EC 3.1.1.5
   1-acyl-sn-glycerol 3-phosphate(2-) + Water → laurate + Glycerol 3-phosphate + proton  (cytosol)
   Genes: BE76_RS03290 or WP_000487654.1
   MetaNetX MNXR3269

40. glycerol-3-phosphate acyltransferase (C14:0), EC 2.3.1.15
   Glycerol 3-phosphate + Myristoyl-ACP (n-C14:0ACP) → 1-tetradecanoyl-sn-glycerol 3-phosphate + acyl carrier protein  (cytosol)
   Genes: (BE76_RS01940 or WP_001272796.1) or (BE76_RS16580 and BE76_RS07100)
   MetaNetX MNXR69065

41. 1-tetradecanoyl-sn-glycerol 3-phosphate O-acyltransferase (n-C14:0), EC 2.3.1.51
   1-tetradecanoyl-sn-glycerol 3-phosphate + Myristoyl-ACP (n-C14:0ACP) → acyl carrier protein + 1,2-ditetradecanoyl-sn-glycerol 3-phosphate  (cytosol)
   Genes: WP_000965712.1 or BE76_RS07275 or WP_001162829.1
   MetaNetX MNXR81582

42. Lysophospholipase L1 (2-acylglycerophosphotidate, n-C14:0), EC 3.1.1.5
   1-tetradecanoyl-sn-glycerol 3-phosphate + Water → Glycerol 3-phosphate + proton + tetradecanoate (n-C14:0)  (cytosol)
   Genes: BE76_RS03290 or WP_000487654.1
   MetaNetX MNXR3270

43. glycerol-3-phosphate acyltransferase (C14:1), EC 2.3.1.15
   Glycerol 3-phosphate + cis-tetradec-7-enoyl-[acyl-carrier protein] (n-C14:1) → 1-tetradec-7-enoyl-sn-glycerol 3-phosphate + acyl carrier protein  (cytosol)
   Genes: (WP_001272796.1 or BE76_RS01940) or (BE76_RS07100 and BE76_RS16580)
   MetaNetX MNXR69066

44. 1-tetradec-7-enoyl-sn-glycerol 3-phosphate O-acyltransferase (n-C14:1), EC 2.3.1.51
   1-tetradec-7-enoyl-sn-glycerol 3-phosphate + cis-tetradec-7-enoyl-[acyl-carrier protein] (n-C14:1) → acyl carrier protein + 1,2-ditetradec-7-enoyl-sn-glycerol 3-phosphate  (cytosol)
   Genes: WP_000965712.1 or BE76_RS07275 or WP_001162829.1
   MetaNetX MNXR68313

45. CDP-diacylglycerol synthetase (n-C14:1), EC 2.7.7.41
   CTP + proton + 1,2-ditetradec-7-enoyl-sn-glycerol 3-phosphate → CDP-1,2-ditetradec-7-enoylglycerol + Diphosphate  (cytosol)
   Genes: BE76_RS22195 or WP_000922446.1 or BE76_RS15315
   MetaNetX MNXR68649

46. CDP-Diacylglycerol pyrophostatase (n-C14:1), EC 3.6.1.26
   CDP-1,2-ditetradec-7-enoylglycerol + Water → CMP + 2 proton + 1,2-ditetradec-7-enoyl-sn-glycerol 3-phosphate  (cytosol)
   Genes: BE76_RS02585
   MetaNetX MNXR68490

47. Phosphatidylglycerol synthase (n-C14:1), EC 2.7.8.5
   CDP-1,2-ditetradec-7-enoylglycerol + Glycerol 3-phosphate → CMP + proton + Phosphatidylglycerophosphate (ditetradec-7-enoyl, n-C14:1)  (cytosol)
   Genes: WP_001160187.1 or BE76_RS15320 or BE76_RS12915
   MetaNetX MNXR69694

48. phosphatidylglycerol phosphate phosphatase (n-C14:1), EC 3.1.3.27
   Water + Phosphatidylglycerophosphate (ditetradec-7-enoyl, n-C14:1) → Phosphatidylglycerol (ditetradec-7-enoyl, n-C14:1) + hydrogenphosphate  (cytosol)
   Genes: (WP_000154049.1 or BE76_RS20990) or (BE76_RS15800 or WP_001256538.1)
   MetaNetX MNXR94244

49. Phosphatidylserine syntase (n-C14:1), EC 2.7.8.8
   CDP-1,2-ditetradec-7-enoylglycerol + L-serine → CMP + proton + phosphatidylserine (ditetradec-7-enoyl, n-C14:1)  (cytosol)
   Genes: BE76_RS09720
   MetaNetX MNXR69814

50. Phosphatidylserine decarboxylase (n-C14:1), EC 4.1.1.65
   proton + phosphatidylserine (ditetradec-7-enoyl, n-C14:1) → Carbon dioxide + phosphatidylethanolamine (ditetradec-7-enoyl, n-C14:1)  (cytosol)
   Genes: WP_000934921.1 or BE76_RS01060
   MetaNetX MNXR94266

51. Lysophospholipase L1 (2-acylglycerophosphotidate, n-C14:1), EC 3.1.1.5
   1-tetradec-7-enoyl-sn-glycerol 3-phosphate + Water → Glycerol 3-phosphate + proton + tetradecenoate (n-C14:1)  (cytosol)
   Genes: BE76_RS03290 or WP_000487654.1
   MetaNetX MNXR69333

52. glycerol-3-phosphate acyltransferase (C16:0), EC 2.3.1.15
   Glycerol 3-phosphate + Palmitoyl-ACP (n-C16:0ACP) → 1-hexadecanoyl-sn-glycerol 3-phosphate + acyl carrier protein  (cytosol)
   Genes: (WP_001272796.1 or BE76_RS01940) or (BE76_RS07100 and BE76_RS16580)
   MetaNetX MNXR69067

53. palmitoyl-1-acylglycerol-3-phosphate O-acyltransferase, EC 2.3.1.51
   1-hexadecanoyl-sn-glycerol 3-phosphate + Palmitoyl-CoA (n-C16:0CoA) → Coenzyme A + 1,2-dihexadecanoyl-sn-glycerol 3-phosphate  (cytosol)
   Genes: BE76_RS07275 or WP_000965712.1 or WP_001162829.1
   MetaNetX MNXR94332

54. CDP-diacylglycerol synthetase (n-C16:0), EC 2.7.7.41
   CTP + proton + 1,2-dihexadecanoyl-sn-glycerol 3-phosphate → CDP-1,2-dihexadecanoylglycerol + Diphosphate  (cytosol)
   Genes: WP_000922446.1 or BE76_RS15315 or BE76_RS22195
   MetaNetX MNXR82153

55. CDP-Diacylglycerol pyrophostatase (n-C16:0), EC 3.6.1.26
   CDP-1,2-dihexadecanoylglycerol + Water → CMP + 2 proton + 1,2-dihexadecanoyl-sn-glycerol 3-phosphate  (cytosol)
   Genes: BE76_RS02585
   MetaNetX MNXR81885

56. Phosphatidylglycerol synthase (n-C16:0), EC 2.7.8.5
   CDP-1,2-dihexadecanoylglycerol + Glycerol 3-phosphate → CMP + proton + Phosphatidylglycerophosphate (dihexadecanoyl, n-C16:0)  (cytosol)
   Genes: BE76_RS12915 or BE76_RS15320 or WP_001160187.1
   MetaNetX MNXR69695

57. phosphatidylglycerol phosphate phosphatase (n-C16:0), EC 3.1.3.27
   Water + Phosphatidylglycerophosphate (dihexadecanoyl, n-C16:0) → Phosphatidylglycerol (dihexadecanoyl, n-C16:0) + hydrogenphosphate  (cytosol)
   Genes: (WP_000154049.1 or BE76_RS20990) or (BE76_RS15800 or WP_001256538.1)
   MetaNetX MNXR69683

58. Phosphatidylserine syntase (n-C16:0), EC 2.7.8.8
   CDP-1,2-dihexadecanoylglycerol + L-serine → CMP + proton + phosphatidylserine (dihexadecanoyl, n-C16:0)  (cytosol)
   Genes: BE76_RS09720
   MetaNetX MNXR69815

59. Phosphatidylserine decarboxylase (n-C16:0), EC 4.1.1.65
   proton + phosphatidylserine (dihexadecanoyl, n-C16:0) → Carbon dioxide + phosphatidylethanolamine (dihexadecanoyl, n-C16:0)  (cytosol)
   Genes: BE76_RS01060 or WP_000934921.1
   MetaNetX MNXR69804

60. 1-hexadecanoyl-sn-glycerol 3-phosphate O-acyltransferase (n-C16:0), EC 2.3.1.51
   1-hexadecanoyl-sn-glycerol 3-phosphate + Palmitoyl-ACP (n-C16:0ACP) → acyl carrier protein + 1,2-dihexadecanoyl-sn-glycerol 3-phosphate  (cytosol)
   Genes: WP_000965712.1 or BE76_RS07275 or WP_001162829.1
   MetaNetX MNXR81583

61. Lysophospholipase L1 (2-acylglycerophosphotidate, n-C16:0), EC 3.1.1.5
   1-hexadecanoyl-sn-glycerol 3-phosphate + Water → Glycerol 3-phosphate + proton + Hexadecanoate (n-C16:0)  (cytosol)
   Genes: WP_000487654.1 or BE76_RS03290
   MetaNetX MNXR69334

62. glycerol-3-phosphate acyltransferase (C16:1), EC 2.3.1.15
   Glycerol 3-phosphate + cis-hexadec-9-enoyl-[acyl-carrier protein] (n-C16:1) → 1-hexadec-9-enoyl-sn-glycerol 3-phosphate + acyl carrier protein  (cytosol)
   Genes: (WP_001272796.1 or BE76_RS01940) or (BE76_RS16580 and BE76_RS07100)
   MetaNetX MNXR82925

63. 1-hexadec-7-enoyl-sn-glycerol 3-phosphate O-acyltransferase (n-C16:1), EC 2.3.1.51
   1-hexadec-9-enoyl-sn-glycerol 3-phosphate + cis-hexadec-9-enoyl-[acyl-carrier protein] (n-C16:1) → acyl carrier protein + 1,2-dihexadec-9-enoyl-sn-glycerol 3-phosphate  (cytosol)
   Genes: BE76_RS07275 or WP_000965712.1 or WP_001162829.1
   MetaNetX MNXR81585

64. CDP-diacylglycerol synthetase (n-C16:1), EC 2.7.7.41
   CTP + proton + 1,2-dihexadec-9-enoyl-sn-glycerol 3-phosphate → CDP-1,2-dihexadec-9-enoylglycerol + Diphosphate  (cytosol)
   Genes: BE76_RS22195 or WP_000922446.1 or BE76_RS15315
   MetaNetX MNXR68652

65. CDP-Diacylglycerol pyrophostatase (n-C16:1), EC 3.6.1.26
   CDP-1,2-dihexadec-9-enoylglycerol + Water → CMP + 2 proton + 1,2-dihexadec-9-enoyl-sn-glycerol 3-phosphate  (cytosol)
   Genes: BE76_RS02585
   MetaNetX MNXR68493

66. Phosphatidylglycerol synthase (n-C16:1), EC 2.7.8.5
   CDP-1,2-dihexadec-9-enoylglycerol + Glycerol 3-phosphate → CMP + proton + Phosphatidylglycerophosphate (dihexadec-9-enoyl, n-C16:1)  (cytosol)
   Genes: WP_001160187.1 or BE76_RS15320 or BE76_RS12915
   MetaNetX MNXR69697

67. phosphatidylglycerol phosphate phosphatase (n-C16:1), EC 3.1.3.27
   Water + Phosphatidylglycerophosphate (dihexadec-9-enoyl, n-C16:1) → Phosphatidylglycerol (dihexadec-9-enoyl, n-C16:1) + hydrogenphosphate  (cytosol)
   Genes: (WP_000154049.1 or BE76_RS20990) or (WP_001256538.1 or BE76_RS15800)
   MetaNetX MNXR69685

68. Phosphatidylserine syntase (n-C16:1), EC 2.7.8.8
   CDP-1,2-dihexadec-9-enoylglycerol + L-serine → CMP + proton + phosphatidylserine (dihexadec-9-enoyl, n-C16:1)  (cytosol)
   Genes: BE76_RS09720
   MetaNetX MNXR69816

69. Phosphatidylserine decarboxylase (n-C16:1), EC 4.1.1.65
   proton + phosphatidylserine (dihexadec-9-enoyl, n-C16:1) → Carbon dioxide + phosphatidylethanolamine (dihexadec-9enoyl, n-C16:1)  (cytosol)
   Genes: BE76_RS01060 or WP_000934921.1
   MetaNetX MNXR84036

70. Lysophospholipase L1 (2-acylglycerophosphotidate, n-C16:1), EC 3.1.1.5
   1-hexadec-9-enoyl-sn-glycerol 3-phosphate + Water → Glycerol 3-phosphate + proton + Hexadecenoate (n-C16:1)  (cytosol)
   Genes: WP_000487654.1 or BE76_RS03290
   MetaNetX MNXR80380

71. glycerol-3-phosphate acyltransferase (C18:0), EC 2.3.1.15
   Glycerol 3-phosphate + Octadecanoyl-ACP (n-C18:0ACP) → 1-octadecanoyl-sn-glycerol 3-phosphate + acyl carrier protein  (cytosol)
   Genes: (BE76_RS01940 or WP_001272796.1) or (BE76_RS16580 and BE76_RS07100)
   MetaNetX MNXR82926

72. stearoyl-1-acylglycerol-3-phosphate O-acyltransferase, EC 2.3.1.51
   1-octadecanoyl-sn-glycerol 3-phosphate + Stearoyl-CoA (n-C18:0CoA) → Coenzyme A + 1,2-dioctadecanoyl-sn-glycerol 3-phosphate  (cytosol)
   Genes: BE76_RS07275 or WP_000965712.1 or WP_001162829.1
   MetaNetX MNXR94334

73. CDP-diacylglycerol synthetase (n-C18:0), EC 2.7.7.41
   CTP + proton + 1,2-dioctadecanoyl-sn-glycerol 3-phosphate → CDP-1,2-dioctadecanoylglycerol + Diphosphate  (cytosol)
   Genes: BE76_RS22195 or BE76_RS15315 or WP_000922446.1
   MetaNetX MNXR82154

74. CDP-Diacylglycerol pyrophostatase (n-C18:0), EC 3.6.1.26
   CDP-1,2-dioctadecanoylglycerol + Water → CMP + 2 proton + 1,2-dioctadecanoyl-sn-glycerol 3-phosphate  (cytosol)
   Genes: BE76_RS02585
   MetaNetX MNXR81886

75. Phosphatidylglycerol synthase (n-C18:0), EC 2.7.8.5
   CDP-1,2-dioctadecanoylglycerol + Glycerol 3-phosphate → CMP + proton + Phosphatidylglycerophosphate (dioctadecanoyl, n-C18:0)  (cytosol)
   Genes: WP_001160187.1 or BE76_RS15320 or BE76_RS12915
   MetaNetX MNXR69698

76. phosphatidylglycerol phosphate phosphatase (n-C18:0), EC 3.1.3.27
   Water + Phosphatidylglycerophosphate (dioctadecanoyl, n-C18:0) → Phosphatidylglycerol (dioctadecanoyl, n-C18:0) + hydrogenphosphate  (cytosol)
   Genes: (BE76_RS20990 or WP_000154049.1) or (BE76_RS15800 or WP_001256538.1)
   MetaNetX MNXR69686

77. Phosphatidylserine syntase (n-C18:0), EC 2.7.8.8
   CDP-1,2-dioctadecanoylglycerol + L-serine → CMP + proton + phosphatidylserine (dioctadecanoyl, n-C18:0)  (cytosol)
   Genes: BE76_RS09720
   MetaNetX MNXR69817

78. Phosphatidylserine decarboxylase (n-C18:0), EC 4.1.1.65
   proton + phosphatidylserine (dioctadecanoyl, n-C18:0) → Carbon dioxide + phosphatidylethanolamine (dioctadecanoyl, n-C18:0)  (cytosol)
   Genes: BE76_RS01060 or WP_000934921.1
   MetaNetX MNXR69806

79. 1-octadecanoyl-sn-glycerol 3-phosphate O-acyltransferase (n-C18:0), EC 2.3.1.51
   1-octadecanoyl-sn-glycerol 3-phosphate + Octadecanoyl-ACP (n-C18:0ACP) → acyl carrier protein + 1,2-dioctadecanoyl-sn-glycerol 3-phosphate  (cytosol)
   Genes: BE76_RS07275 or WP_000965712.1 or WP_001162829.1
   MetaNetX MNXR81586

80. Lysophospholipase L1 (2-acylglycerophosphotidate, n-C18:0), EC 3.1.1.5
   1-octadecanoyl-sn-glycerol 3-phosphate + Water → Glycerol 3-phosphate + proton + octadecanoate (n-C18:0)  (cytosol)
   Genes: BE76_RS03290 or WP_000487654.1
   MetaNetX MNXR69336

81. glycerol-3-phosphate acyltransferase (C18:1), EC 2.3.1.15
   Glycerol 3-phosphate + cis-octadec-11-enoyl-[acyl-carrier protein] (n-C18:1) → 1-octadec-11-enoyl-sn-glycerol 3-phosphate + acyl carrier protein  (cytosol)
   Genes: (BE76_RS01940 or WP_001272796.1) or (BE76_RS16580 and BE76_RS07100)
   MetaNetX MNXR82928

82. 1-octadec-7-enoyl-sn-glycerol 3-phosphate O-acyltransferase (n-C18:1), EC 2.3.1.51
   1-octadec-11-enoyl-sn-glycerol 3-phosphate + cis-octadec-11-enoyl-[acyl-carrier protein] (n-C18:1) → acyl carrier protein + 1,2-dioctadec-11-enoyl-sn-glycerol 3-phosphate  (cytosol)
   Genes: BE76_RS07275 or WP_000965712.1 or WP_001162829.1
   MetaNetX MNXR81588

83. CDP-diacylglycerol synthetase (n-C18:1), EC 2.7.7.41
   CTP + proton + 1,2-dioctadec-11-enoyl-sn-glycerol 3-phosphate → CDP-1,2-dioctadec-11-enoylglycerol + Diphosphate  (cytosol)
   Genes: BE76_RS15315 or WP_000922446.1 or BE76_RS22195
   MetaNetX MNXR68654

84. CDP-Diacylglycerol pyrophostatase (n-C18:1), EC 3.6.1.26
   CDP-1,2-dioctadec-11-enoylglycerol + Water → CMP + 2 proton + 1,2-dioctadec-11-enoyl-sn-glycerol 3-phosphate  (cytosol)
   Genes: BE76_RS02585
   MetaNetX MNXR68495

85. Phosphatidylglycerol synthase (n-C18:1), EC 2.7.8.5
   CDP-1,2-dioctadec-11-enoylglycerol + Glycerol 3-phosphate → CMP + proton + Phosphatidylglycerophosphate (dioctadec-11-enoyl, n-C18:1)  (cytosol)
   Genes: BE76_RS15320 or WP_001160187.1 or BE76_RS12915
   MetaNetX MNXR69699

86. phosphatidylglycerol phosphate phosphatase (n-C18:1), EC 3.1.3.27
   Water + Phosphatidylglycerophosphate (dioctadec-11-enoyl, n-C18:1) → Phosphatidylglycerol (dioctadec-11-enoyl, n-C18:1) + hydrogenphosphate  (cytosol)
   Genes: (BE76_RS20990 or WP_000154049.1) or (BE76_RS15800 or WP_001256538.1)
   MetaNetX MNXR69687

87. Phosphatidylserine syntase (n-C18:1), EC 2.7.8.8
   CDP-1,2-dioctadec-11-enoylglycerol + L-serine → CMP + proton + phosphatidylserine (dioctadec-11-enoyl, n-C18:1)  (cytosol)
   Genes: BE76_RS09720
   MetaNetX MNXR69818

88. Phosphatidylserine decarboxylase (n-C18:1), EC 4.1.1.65
   proton + phosphatidylserine (dioctadec-11-enoyl, n-C18:1) → Carbon dioxide + phosphatidylethanolamine (dioctadec-11-enoyl, n-C18:1)  (cytosol)
   Genes: WP_000934921.1 or BE76_RS01060
   MetaNetX MNXR69807

89. Lysophospholipase L1 (2-acylglycerophosphotidate, n-C18:1), EC 3.1.1.5
   1-octadec-11-enoyl-sn-glycerol 3-phosphate + Water → Glycerol 3-phosphate + proton + octadecenoate (n-C18:1)  (cytosol)
   Genes: BE76_RS03290 or WP_000487654.1
   MetaNetX MNXR69337

90. anteisopentadecanoyl-glycerol-3-phosphate O-acyltransferase, EC 2.3.1.15
   fa4coa,Anteiso-C15:0 CoA Anteisopentadecanoyl-CoA + Glycerol 3-phosphate + proton → 1-anteisopentadecanoyl-sn-glycerol 3-phosphate (12-methyl-tetradecanoyl, anteiso-C15) + Coenzyme A  (cytosol)
   Genes: (WP_001272796.1 or BE76_RS01940) or (BE76_RS07100 and BE76_RS16580)
   MetaNetX MNXR28666

91. anteisopentadecanoyl-1-acylglycerol-3-phosphate O-acyltransferase, EC 2.3.1.51
   1-anteisopentadecanoyl-sn-glycerol 3-phosphate (12-methyl-tetradecanoyl, anteiso-C15) + fa4coa,Anteiso-C15:0 CoA Anteisopentadecanoyl-CoA → Coenzyme A + proton + 1,2-dianteisopentadecanoyl-sn-glycerol 3-phosphate (12-methyl-tetradecanoyl, anteiso-C15)  (cytosol)
   Genes: WP_001162829.1 or BE76_RS07275 or WP_000965712.1
   MetaNetX MNXR28675

92. anteisopentadecanoyl-phosphatidate cytidylyltransferase, EC 2.7.7.41
   CTP + proton + 1,2-dianteisopentadecanoyl-sn-glycerol 3-phosphate (12-methyl-tetradecanoyl, anteiso-C15) → CDP-1,2-dianteisopentadecanoylglycerol (12-methyl-tetradecanoyl, anteiso-C15) + Diphosphate  (cytosol)
   Genes: WP_000922446.1 or BE76_RS15315 or BE76_RS22195
   MetaNetX MNXR80505

93. anteisopentadecanoyl-CDPdiacylglycerolsn-glycerol-3-phosphate 3-phosphatidyltransferase, EC 2.7.8.5
   CDP-1,2-dianteisopentadecanoylglycerol (12-methyl-tetradecanoyl, anteiso-C15) + Glycerol 3-phosphate → CMP + proton + Phosphatidylglycerophosphate (12-methyl-tetradecanoyl, anteiso-C15)  (cytosol)
   Genes: WP_001160187.1 or BE76_RS15320 or BE76_RS12915
   MetaNetX MNXR28720

94. anteisopentadecanoyl-Phosphatidylglycerophosphate phosphohydrolase, EC 3.1.3.27
   Water + Phosphatidylglycerophosphate (12-methyl-tetradecanoyl, anteiso-C15) → Phosphatidylglycerol (12-methyl-tetradecanoyl, anteiso-C15) + hydrogenphosphate  (cytosol)
   Genes: (BE76_RS20990 or WP_000154049.1) or (WP_001256538.1 or BE76_RS15800)
   MetaNetX MNXR28726

95. anteisopentadecanoyl-CDPdiacylglycerol-serine O-phosphatidyltransferase, EC 2.7.8.8
   CDP-1,2-dianteisopentadecanoylglycerol (12-methyl-tetradecanoyl, anteiso-C15) + L-serine → CMP + proton + Phosphatidylserine (12-methyl-tetradecanoyl, anteiso-C15)  (cytosol)
   Genes: BE76_RS09720
   MetaNetX MNXR28687

96. anteisopentadecanoyl-phosphatidylserine decarboxylase, EC 4.1.1.65
   proton + Phosphatidylserine (12-methyl-tetradecanoyl, anteiso-C15) → Carbon dioxide + Phosphatidylethanolamine (12-methyl-tetradecanoyl, anteiso-C15)  (cytosol)
   Genes: WP_000934921.1 or BE76_RS01060
   MetaNetX MNXR28693

97. anteisoheptadecanoyl-glycerol-3-phosphate O-acyltransferase, EC 2.3.1.15
   fa12coa,Anteiso-C17:0 CoA Anteisoheptadecanoyl-CoA + Glycerol 3-phosphate → 1-anteisoheptadecanoyl-sn-glycerol 3-phosphate (14-methyl-hexadecanoyl, anteiso-C17) + Coenzyme A  (cytosol)
   Genes: (WP_001272796.1 or BE76_RS01940) or (BE76_RS07100 and BE76_RS16580)
   MetaNetX MNXR28663

98. anteisoheptadecanoyl-1-acylglycerol-3-phosphate O-acyltransferase, EC 2.3.1.51
   1-anteisoheptadecanoyl-sn-glycerol 3-phosphate (14-methyl-hexadecanoyl, anteiso-C17) + fa12coa,Anteiso-C17:0 CoA Anteisoheptadecanoyl-CoA → Coenzyme A + 1,2-dianteisoheptadecanoyl-sn-glycerol 3-phosphate (14-methyl-hexadecanoyl, anteiso-C17)  (cytosol)
   Genes: WP_000965712.1 or BE76_RS07275 or WP_001162829.1
   MetaNetX MNXR28671

99. anteisoheptadecanoyl-phosphatidate cytidylyltransferase, EC 2.7.7.41
   CTP + proton + 1,2-dianteisoheptadecanoyl-sn-glycerol 3-phosphate (14-methyl-hexadecanoyl, anteiso-C17) → CDP-1,2-dianteisoheptadecanoylglycerol (14-methyl-hexadecanoyl, anteiso-C17) + Diphosphate  (cytosol)
   Genes: BE76_RS15315 or WP_000922446.1 or BE76_RS22195
   MetaNetX MNXR80502

100. anteisoheptadecanoyl-CDPdiacylglycerolsn-glycerol-3-phosphate 3-phosphatidyltransferase, EC 2.7.8.5
   CDP-1,2-dianteisoheptadecanoylglycerol (14-methyl-hexadecanoyl, anteiso-C17) + Glycerol 3-phosphate → CMP + proton + Phosphatidylglycerophosphate (14-methyl-hexadecanoyl, anteiso-C17)  (cytosol)
   Genes: BE76_RS15320 or WP_001160187.1 or BE76_RS12915
   MetaNetX MNXR28717

101. anteisoheptadecanoyl-Phosphatidylglycerophosphate phosphohydrolase, EC 3.1.3.27
   Water + Phosphatidylglycerophosphate (14-methyl-hexadecanoyl, anteiso-C17) → Phosphatidylglycerol (14-methyl-hexadecanoyl, anteiso-C17) + hydrogenphosphate  (cytosol)
   Genes: (BE76_RS20990 or WP_000154049.1) or (BE76_RS15800 or WP_001256538.1)
   MetaNetX MNXR28723

102. anteisoheptadecanoyl-CDPdiacylglycerol-serine O-phosphatidyltransferase, EC 2.7.8.8
   CDP-1,2-dianteisoheptadecanoylglycerol (14-methyl-hexadecanoyl, anteiso-C17) + L-serine → CMP + proton + Phosphatidylserine (14-methyl-hexadecanoyl, anteiso-C17)  (cytosol)
   Genes: BE76_RS09720
   MetaNetX MNXR28684

103. anteisoheptadecanoyl-phosphatidylserine decarboxylase, EC 4.1.1.65
   proton + Phosphatidylserine (14-methyl-hexadecanoyl, anteiso-C17) → Carbon dioxide + Phosphatidylethanolamine (14-methyl-hexadecanoyl, anteiso-C17)  (cytosol)
   Genes: WP_000934921.1 or BE76_RS01060
   MetaNetX MNXR28690